Aminobenzoate degradation in Pseudomonas aeruginosa (strain PA7)
Subsystem of Path2Models BMID000000141162, a genome-scale metabolic model of Pseudomonas aeruginosa (strain PA7). It holds 19 reactions and 42 genes.
The model assigns no subsystems; reactions are grouped by the KEGG pathway of their KEGG reaction, so a group may be only a fragment of its pathway. Arrows are two-way because the pipeline did not curate directions.

reaction | equation | compartment | EC | gene rule | PMID
(S)-3-Hydroxybutanoyl-CoA hydro-lyase | H2O + crotonoyl-CoA(4-) ⇌ (S)-3-hydroxybutanoyl-CoA(4-) | intracellular | 4.2.1.-, 4.2.1.116, 4.2.1.17, 4.2.1.55 | PSPA7_1700 or PSPA7_2145 or PSPA7_3475 or PSPA7_3560 or PSPA7_3568 or PSPA7_4005 or MetaCyc_GHMY_1551_MONOMER or MetaCyc_GHMY_1700_MONOMER or MetaCyc_GHMY_2264_MONOMER or MetaCyc_GHMY_2314_MONOMER or MetaCyc_GHMY_3475_MONOMER or MetaCyc_GHMY_3560_MONOMER or MetaCyc_GHMY_3644_MONOMER or MetaCyc_GHMY_4005_MONOMER or MetaCyc_GHMY_4362_MONOMER or MetaCyc_GHMY_4774_MONOMER or MetaCyc_GHMY_4775_MONOMER or MetaCyc_GHMY_4898_MONOMER or MetaCyc_GHMY_5712_MONOMER | -
4-Nitrophenyl phosphate phosphohydrolase | H2O + 4-nitrophenyl phosphate ⇌ H(+) + 4-nitrophenolate + phosphate | intracellular | 3.1.3.1, 3.1.3.2, 3.1.3.41 | PSPA7_1200 or PSPA7_1828 | -
R07697 | boric acid + phenol ⇌ phenylboronic acid + dioxygen | intracellular | 1.14.-.- | PSPA7_2764 | -
R05265 | 3 H(+) + 2-hydroxy-4-nitrophenolate + dioxygen ⇌ nitrite + H2O + benzene-1,2,4-triol | intracellular | 1.14.-.- | PSPA7_2764 | -
1,2,4-trihydroxybenzene:NAD oxidoreductase | H(+) + benzene-1,2,4-triol + NAD(+) ⇌ 2 H(+) + NADH(2-) + 2-hydroxy-1,4-benzoquinone | intracellular | 1.6.5.7 | - | -
vanillate:oxygen oxidoreductase (demethylating) | H2O + 3,4-dihydroxybenzoate + formaldehyde + NAD(+) ⇌ H(+) + NADH(2-) + dioxygen + vanillate | intracellular | 1.14.13.82 | PSPA7_5628 or PSPA7_5630 | -
Anthranilate,NADH:oxygen oxidoreductase (1,2-hydroxylating, deaminating, decarboxylating) | 3 H(+) + NADH(2-) + anthranilate + dioxygen ⇌ CO(2) + NH4(+) + catechol + NAD(+) | intracellular | 1.14.12.1 | PSPA7_2723 or PSPA7_2724 or PSPA7_2725 | -
Anthranilate,NADPH:oxygen oxidoreductase (1,2-hydroxylating, deaminating, decarboxylating) | 3 H(+) + anthranilate + dioxygen + NADPH ⇌ CO(2) + NH4(+) + catechol + NADP(+) | intracellular | 1.14.12.1 | PSPA7_2723 or PSPA7_2724 or PSPA7_2725 or MetaCyc_GHMY_2724_MONOMER or MetaCyc_GHMY_2725_MONOMER | -
nitrobenzene 1,2-dioxygenase | H(+) + dioxygen + nitrobenzene ⇌ nitrite + catechol | intracellular | 1.14.-.- | PSPA7_2764 | -
aniline dioxygenase | dioxygen + aniline ⇌ NH4(+) + catechol | intracellular | 1.14.-.- | PSPA7_2764 | -
Nitrile aminohydrolase | 2 H2O + benzonitrile ⇌ NH4(+) + benzoate | intracellular | 3.5.5.1, 3.5.5.5, 3.5.5.7 | PSPA7_3027 | -
Benzoyl phosphate phosphohydrolase | H2O + Benzoyl phosphate ⇌ 2 H(+) + benzoate + phosphate | intracellular | 3.6.1.7 | PSPA7_4554 | -
Acylamide aminohydrolase | H2O + benzamide ⇌ NH4(+) + benzoate | intracellular | 3.5.1.13, 3.5.1.4, 3.5.5.1 | PSPA7_0285 or PSPA7_0927 or PSPA7_1764 or PSPA7_4805 or PSPA7_4912 | -
benzoylformate carboxy-lyase (benzaldehyde-forming) | H(+) + phenylglyoxylate ⇌ CO(2) + benzaldehyde | intracellular | 4.1.1.7 | PSPA7_5624 or MetaCyc_GHMY_5623_MONOMER | -
4-Hydroxybenzoylformate carboxy-lyase | H(+) + 4-hydroxyphenylglyoxylate ⇌ CO(2) + 4-hydroxybenzaldehyde | intracellular | 4.1.1.7 | PSPA7_5624 or MetaCyc_GHMY_5623_MONOMER | -
vanillin:NAD oxidoreductase | H2O + vanillin + NAD(+) ⇌ 2 H(+) + NADH(2-) + vanillate | intracellular | 1.2.1.67 | MetaCyc_GHMY_5621_MONOMER | -
R07668 | H(+) + cob(I)alamin + vanillate ⇌ 3,4-dihydroxybenzoate + Methylcobalamin | intracellular | 2.1.1.- | PSPA7_5628 or PSPA7_5630 | -
RXN-2.c | 3,4-dihydroxybenzoate + 5-methyltetrahydrofolate(2-) ⇌ (6S)-5,6,7,8-tetrahydrofolate + vanillate | intracellular | 2.1.1.- | PSPA7_5628 or PSPA7_5630 or MetaCyc_GHMY_5627_MONOMER or MetaCyc_GHMY_5628_MONOMER | -
4-Hydroxybenzoate:CoA ligase (AMP-forming) | diphosphate(3-) + AMP + 4-hydroxybenzoyl-CoA(4-) ⇌ CoA + 4-hydroxybenzoate + ATP | intracellular | 6.2.1.27 | PSPA7_4540 | -